A KEGG organism pathway
Organism: Pantoea sp. SO10 (Prokaryotes > Bacteria > Enterobacteria > Pantoea)
The steps and any description are KEGG's general ones. This genome's genes are matched to them by orthology.

Reactions
- 5-Fluoromuconolactone => 2-Maleylacetate. 5-Fluoromuconolactone + H2O <=> 2-Maleylacetate + Hydrofluoric acid (R08120, EC 3.1.1.45). Catalysed by carboxymethylenebutenolidase: FCN45_00935.
- 4-Fluoromuconolactone => 2-Maleylacetate. 4-Fluoromuconolactone + H2O <=> 2-Maleylacetate + Hydrofluoric acid (R08121, EC 3.1.1.45). Catalysed by carboxymethylenebutenolidase: FCN45_00935.

Name of this pathway: Fluorobenzoate degradation - Pantoea sp. SO10
KEGG pathway pans00364
Class: Metabolism > Xenobiotics biodegradation and metabolism
